Histidine metabolism in Bifidobacterium breve MCC 0305
Subsystem of AGORA2 Bifidobacterium breve MCC 0305, a genome-scale metabolic model of Bifidobacterium breve MCC 0305, version 2.01. It holds 10 reactions and 10 genes.

1. ATP phosphoribosyltransferase, EC 2.4.2.17
   ATP + 5-Phospho-alpha-D-ribose 1-diphosphate → Diphosphate + 1-(5-Phosphoribosyl)-ATP  (cytosol)
   Genes: BBM0305_RS02720

2. phosphoribosyl-ATP pyrophosphatase, EC 3.6.1.31
   H2O + 1-(5-Phosphoribosyl)-ATP → H+ + Diphosphate + 1-(5-Phosphoribosyl)-AMP  (cytosol)
   Genes: BBM0305_RS03530 and BBM0305_RS02715

3. phosphoribosyl-AMP cyclohydrolase, EC 3.5.4.19
   H2O + 1-(5-Phosphoribosyl)-AMP → 1-(5-Phosphoribosyl)-5-[(5-phosphoribosylamino)methylideneamino]imidazole-4-carboxamide  (cytosol)
   Genes: BBM0305_RS03530 and BBM0305_RS02715

4. 1-(5-phosphoribosyl)-5-[(5-phosphoribosylamino)methylideneamino)imidazole-4-carboxamide isomerase, EC 5.3.1.16
   1-(5-Phosphoribosyl)-5-[(5-phosphoribosylamino)methylideneamino]imidazole-4-carboxamide ⇌ 5-[(5-phospho-1-deoxyribulos-1-ylamino)methylideneamino]-1-(5-phosphoribosyl)imidazole-4-carboxamide  (cytosol)
   Genes: BBM0305_RS08315

5. Imidazole-glycerol-3-phosphate synthase, EC 2.4.2.-
   L-glutamine + 5-[(5-phospho-1-deoxyribulos-1-ylamino)methylideneamino]-1-(5-phosphoribosyl)imidazole-4-carboxamide → 5-Amino-1-(5-Phospho-D-ribosyl)imidazole-4-carboxamide + D-erythro-1-(Imidazol-4-yl)glycerol 3-phosphate + L-glutamate + H+  (cytosol)
   Genes: BBM0305_RS08320 and BBM0305_RS03535

6. imidazoleglycerol-phosphate dehydratase, EC 4.2.1.19
   D-erythro-1-(Imidazol-4-yl)glycerol 3-phosphate → H2O + 3-(Imidazol-4-yl)-2-oxopropyl phosphate  (cytosol)
   Genes: BBM0305_RS08330

7. Histidinol-phosphate aminotransferase (EC 2.6.1.9)
   2-Oxoglutarate + L-Histidinol phosphate ⇌ L-glutamate + 3-(Imidazol-4-yl)-2-oxopropyl phosphate  (cytosol)
   Genes: BBM0305_RS08335 and unknown gene

8. L-histidinol:NAD+ oxidoreductase
   L-Histidinol + NAD+ ⇌ H+ + L-Histidinal + NADH  (cytosol)
   Genes: BBM0305_RS08340

9. L-histidinal:NAD+ oxidoreductase
   H2O + L-Histidinal + NAD+ → 2 H+ + L-histidine + NADH  (cytosol)
   Genes: BBM0305_RS08340

10. Imidazole Acetaldeyde Dehydrogenase, EC 1.2.1.3
   H2O + imidazole-4-acetaldehyde + NAD+ → 2 H+ + imidazol-4-ylacetate + NADH  (cytosol)
   Genes: BBM0305_RS05425

Genes: BBM0305_RS02720, BBM0305_RS08340, BBM0305_RS08335, BBM0305_RS08320, BBM0305_RS03535, BBM0305_RS08330, BBM0305_RS05425, BBM0305_RS03530, BBM0305_RS02715, BBM0305_RS08315